One subsystem of 1196184.3 (emmamglass/PATHGENN), a genome-scale metabolic model of Listeria monocytogenes serotype 1/2a str. 08-6997: 6 reactions and 5 genes.
The model file names no subsystems; reactions are grouped by the subsystem or pathway that their identifiers have in BiGG, VMH, KEGG or MetaCyc, so a group may be only a fragment of its pathway.
Gene identifiers with a prefix, such as brc:BCCGELA001_30945, appear to be sequence matches in KEGG and can belong to other species.

- NAD + Perillyl alcohol <=> Perillaldehyde + NADH + H+ in the cytosol. Perillyl-alcohol:NAD+ oxidoreductase (EC 1.1.1.144), encoded by ag:AAC25032.
- (4S,7R)-4-Isopropenyl-7-methyl-2-oxo-oxepanone + H2O => (3S)-6-Hydroxy-3-isopropenyl-heptanoate + H+ in the cytosol. 4-isopropenyl-7-methyloxepan-2-one lactonohydrolase (EC 3.1.1.83), encoded by brc:BCCGELA001_30945 or dal:Dalk_2056 or lmoi:VV02_16325.
- (+)-Limonene + NADPH + O2 + H+ => Limonene oxide + H2O + NADP in the cytosol. limonene,NADPH:oxygen oxidoreductase (EC 1.14.13.107), encoded by thaa:CFI11_01855.
- NADH + O2 + H+ + Limonene => (4S)-Limonene-1,2-epoxide + H2O + NAD in the cytosol. (S)-limonene,NADH:oxygen oxidoreductase (EC 1.14.13.107), encoded by thaa:CFI11_01855.
- NADH + O2 + H+ + (+)-Limonene => H2O + NAD + Limonene oxide in the cytosol. Limonene 1,2-Monooxygenase (EC 1.14.13.107), encoded by thaa:CFI11_01855.
- NADPH + O2 + H+ + Limonene => H2O + NADP + (4S)-Limonene-1,2-epoxide in the cytosol. (S)-limonene,NADPH:oxygen oxidoreductase (EC 1.14.13.107), encoded by thaa:CFI11_01855.

Genes: ag:AAC25032, brc:BCCGELA001_30945, dal:Dalk_2056, lmoi:VV02_16325, thaa:CFI11_01855

Subsystem: Limonene and pinene degradation